One subsystem of The Consensus Genome-Scale Metabolic Model of Yeast (cumbof/muODE), a genome-scale metabolic model of Saccharomyces cerevisiae S288C: 41 reactions and 1 gene.

reaction | equation | compartment | EC | gene rule | PMID
ceramide-2' (sphinganine:n-C24:0OH) transport | ceramide-2' (C24) [endoplasmic reticulum] <=> ceramide-2' (C24) [Golgi] | several | - | - | 12484746
ceramide-2' (sphinganine:n-C26:0OH) transport | ceramide-2' (C26) [endoplasmic reticulum] <=> ceramide-2' (C26) [Golgi] | several | - | - | 12484746
ceramide-3 (Phytosphingosine:n-C24:0OH) transport | ceramide-3 (C24) [endoplasmic reticulum] <=> ceramide-3 (C24) [Golgi] | several | - | - | 12484746
ceramide-3 (Phytosphingosine:n-C26:0OH) transport | ceramide-3 (C26) [endoplasmic reticulum] <=> ceramide-3 (C26) [Golgi] | several | - | - | 12484746
ceramide transport | ceramide-1 (C24) [Golgi] <=> ceramide-1 (C24) [endoplasmic reticulum] | several | - | - | -
ceramide transport | ceramide-2 (C24) [Golgi] <=> ceramide-2 (C24) [endoplasmic reticulum] | several | - | - | -
ceramide transport | ceramide-4 (C24) [Golgi] <=> ceramide-4 (C24) [endoplasmic reticulum] | several | - | - | -
ceramide transport | ceramide-1 (C26) [Golgi] <=> ceramide-1 (C26) [endoplasmic reticulum] | several | - | - | -
ceramide transport | ceramide-2 (C26) [Golgi] <=> ceramide-2 (C26) [endoplasmic reticulum] | several | - | - | -
ceramide transport | ceramide-4 (C26) [Golgi] <=> ceramide-4 (C26) [endoplasmic reticulum] | several | - | - | -
IPC transport | inositol-P-ceramide A (C24) [Golgi] <=> inositol-P-ceramide A (C24) [endoplasmic reticulum] | several | - | - | -
IPC transport | inositol-P-ceramide B (C24) [Golgi] <=> inositol-P-ceramide B (C24) [endoplasmic reticulum] | several | - | - | -
IPC transport | inositol-P-ceramide B' (C24) [Golgi] <=> inositol-P-ceramide B' (C24) [endoplasmic reticulum] | several | - | - | -
IPC transport | inositol-P-ceramide C (C24) [Golgi] <=> inositol-P-ceramide C (C24) [endoplasmic reticulum] | several | - | - | -
IPC transport | inositol-P-ceramide D (C24) [Golgi] <=> inositol-P-ceramide D (C24) [endoplasmic reticulum] | several | - | - | -
IPC transport | inositol-P-ceramide A (C26) [Golgi] <=> inositol-P-ceramide A (C26) [endoplasmic reticulum] | several | - | - | -
IPC transport | inositol-P-ceramide B (C26) [Golgi] <=> inositol-P-ceramide B (C26) [endoplasmic reticulum] | several | - | - | -
IPC transport | inositol-P-ceramide B' (C26) [Golgi] <=> inositol-P-ceramide B' (C26) [endoplasmic reticulum] | several | - | - | -
IPC transport | inositol-P-ceramide C (C26) [Golgi] <=> inositol-P-ceramide C (C26) [endoplasmic reticulum] | several | - | - | -
IPC transport | inositol-P-ceramide D (C26) [Golgi] <=> inositol-P-ceramide D (C26) [endoplasmic reticulum] | several | - | - | -
M(IP)2C transport | inositol phosphomannosylinositol phosphoceramide A (C24) [Golgi] <=> inositol phosphomannosylinositol phosphoceramide A (C24) [endoplasmic reticulum] | several | - | - | -
M(IP)2C transport | inositol phosphomannosylinositol phosphoceramide B (C24) [Golgi] <=> inositol phosphomannosylinositol phosphoceramide B (C24) [endoplasmic reticulum] | several | - | - | -
M(IP)2C transport | inositol phosphomannosylinositol phosphoceramide B' (C24) [Golgi] <=> inositol phosphomannosylinositol phosphoceramide B' (C24) [endoplasmic reticulum] | several | - | - | -
M(IP)2C transport | inositol phosphomannosylinositol phosphoceramide C (C24) [Golgi] <=> inositol phosphomannosylinositol phosphoceramide C (C24) [endoplasmic reticulum] | several | - | - | -
M(IP)2C transport | inositol phosphomannosylinositol phosphoceramide D (C24) [Golgi] <=> inositol phosphomannosylinositol phosphoceramide D (C24) [endoplasmic reticulum] | several | - | - | -
M(IP)2C transport | inositol phosphomannosylinositol phosphoceramide A (C26) [Golgi] <=> inositol phosphomannosylinositol phosphoceramide A (C26) [endoplasmic reticulum] | several | - | - | -
M(IP)2C transport | inositol phosphomannosylinositol phosphoceramide B (C26) [Golgi] <=> inositol phosphomannosylinositol phosphoceramide B (C26) [endoplasmic reticulum] | several | - | - | -
M(IP)2C transport | inositol phosphomannosylinositol phosphoceramide B' (C26) [Golgi] <=> inositol phosphomannosylinositol phosphoceramide B' (C26) [endoplasmic reticulum] | several | - | - | -
M(IP)2C transport | inositol phosphomannosylinositol phosphoceramide C (C26) [Golgi] <=> inositol phosphomannosylinositol phosphoceramide C (C26) [endoplasmic reticulum] | several | - | - | -
M(IP)2C transport | inositol phosphomannosylinositol phosphoceramide D (C26) [Golgi] <=> inositol phosphomannosylinositol phosphoceramide D (C26) [endoplasmic reticulum] | several | - | - | -
MIPC transport | mannosylinositol phosphorylceramide A (C24) [Golgi] <=> mannosylinositol phosphorylceramide A (C24) [endoplasmic reticulum] | several | - | - | -
MIPC transport | mannosylinositol phosphorylceramide B (C24) [Golgi] <=> mannosylinositol phosphorylceramide B (C24) [endoplasmic reticulum] | several | - | - | -
MIPC transport | mannosylinositol phosphorylceramide B' (C24) [Golgi] <=> mannosylinositol phosphorylceramide B' (C24) [endoplasmic reticulum] | several | - | - | -
MIPC transport | mannosylinositol phosphorylceramide C (C24) [Golgi] <=> mannosylinositol phosphorylceramide C (C24) [endoplasmic reticulum] | several | - | - | -
MIPC transport | mannosylinositol phosphorylceramide D (C24) [Golgi] <=> mannosylinositol phosphorylceramide D (C24) [endoplasmic reticulum] | several | - | - | -
MIPC transport | mannosylinositol phosphorylceramide A (C26) [Golgi] <=> mannosylinositol phosphorylceramide A (C26) [endoplasmic reticulum] | several | - | - | -
MIPC transport | mannosylinositol phosphorylceramide B (C26) [Golgi] <=> mannosylinositol phosphorylceramide B (C26) [endoplasmic reticulum] | several | - | - | -
MIPC transport | mannosylinositol phosphorylceramide B' (C26) [Golgi] <=> mannosylinositol phosphorylceramide B' (C26) [endoplasmic reticulum] | several | - | - | -
MIPC transport | mannosylinositol phosphorylceramide C (C26) [Golgi] <=> mannosylinositol phosphorylceramide C (C26) [endoplasmic reticulum] | several | - | - | -
MIPC transport | mannosylinositol phosphorylceramide D (C26) [Golgi] <=> mannosylinositol phosphorylceramide D (C26) [endoplasmic reticulum] | several | - | - | -
UDP-N-acetylglucosamine transporter YEA4 | UDP-N-acetyl-alpha-D-glucosamine [endoplasmic reticulum] <=> UDP-N-acetyl-alpha-D-glucosamine [Golgi] | several | - | YEA4 [YEL004W] | -

Subsystem: Transport [er, g]